Valine, leucine and isoleucine degradation in Salmonella pullorum (strain RKS5078 / SGSC2294)
Subsystem of Path2Models BMID000000140979, a genome-scale metabolic model of Salmonella pullorum (strain RKS5078 / SGSC2294). It holds 17 reactions and 13 genes.
The model assigns no subsystems; reactions are grouped by the KEGG pathway of their KEGG reaction, so a group may be only a fragment of its pathway. Arrows are two-way because the pipeline did not curate directions.

1. Acetyl-CoA:acetyl-CoA C-acetyltransferase (MNXR341_i), EC 2.3.1.16, 2.3.1.9
   CoA + acetoacetyl-CoA(4-) <=> 2 acetyl-CoA(4-)  (intracellular)
   Genes: SPUL_3032

2. acetyl-CoA:propanoyl-CoA 2-C-acetyltransferase (MNXR342_i), EC 2.3.1.16, 2.3.1.9
   CoA + 2-methylacetoacetyl-CoA(4-) <=> acetyl-CoA(4-) + propionyl-CoA(4-)  (intracellular)
   Genes: SPUL_0495

3. 3-Hydroxyisopentyl-CoA hydro-lyase (MNXR5605_i), EC 4.2.1.17
   H2O + 3-methylbut-2-enoyl-CoA <=> 3-hydroxyisovaleryl-CoA  (intracellular)
   Genes: SPUL_0496 or SPUL_3449

4. (2S,3S)-3-Hydroxy-2-methylbutanoyl-CoA hydro-liase (MNXR1873_i), EC 4.2.1.17
   H2O + 2-methylbut-2-enoyl-CoA <=> (2S,3S)-3-hydroxy-2-methylbutanoyl-CoA(4-)  (intracellular)
   Genes: SPUL_0496 or SPUL_3449

5. (2S,3S)-3-hydroxy-2-methylbutanoyl-CoA:NAD+ oxidoreductase (MNXR2909_i), EC 1.1.1.178, 1.1.1.35
   H(+) + NADH(2-) + 2-methylacetoacetyl-CoA(4-) <=> (2S,3S)-3-hydroxy-2-methylbutanoyl-CoA(4-) + NAD(+)  (intracellular)
   Genes: SPUL_0496 or SPUL_3449

6. enzyme N6-(dihydrolipoyl)lysine:NAD+ oxidoreductase (MNXR60456_i), EC 1.8.1.4
   H(+) + NADH(2-) + Enzyme N6-(lipoyl)lysine <=> dihydrolipoylprotein + NAD(+)  (intracellular)
   Genes: SPUL_0166 or SPUL_2238 or SPUL_2239 or SPUL_0164 or SPUL_0165

7. (S)-2-methylbutanoyl-CoA:enzyme N6-(dihydrolipoyl)lysine S-(2-methylbutanoyl)transferase (MNXR59455_i), EC 2.3.1.168
   dihydrolipoylprotein + 2-methylbutanoyl-CoA <=> CoA + [Dihydrolipoyllysine-residue (2-methylpropanoyl)transferase] S-(2-methylbutanoyl)dihydrolipoyllysine  (intracellular)
   Genes: SPUL_0166

8. R07604 (MNXR60448_i), EC 1.2.4.4
   H(+) + [Dihydrolipoyllysine-residue (2-methylpropanoyl)transferase] S-(2-methylbutanoyl)dihydrolipoyllysine + Thiamine diphosphate <=> 2-Methyl-1-hydroxybutyl-TPP + Enzyme N6-(lipoyl)lysine  (intracellular)
   Genes: SPUL_0166

9. R07603 (MNXR60447_i), EC 1.2.4.4
   2 H(+) + (S)-3-methyl-2-oxovalerate + Thiamine diphosphate <=> CO(2) + 2-Methyl-1-hydroxybutyl-TPP  (intracellular)
   Genes: SPUL_0166

10. 3-Hydroxy-2-methylpropanoate:NAD+ oxidoreductase (MNXR2960_i), EC 1.1.1.31, 1.1.1.35
   3-hydroxy-2-isobutyrate + NAD(+) <=> H(+) + NADH(2-) + (S)-methylmalonate semialdehyde  (intracellular)
   Genes: SPUL_0496 or SPUL_3449

11. L-leucine:NAD+ oxidoreductase (deaminating) (MNXR5732_i), EC 1.4.1.9
   H(+) + NADH(2-) + NH4(+) + 4-methyl-2-oxopentanoate <=> L-leucine zwitterion + H2O + NAD(+)  (intracellular)
   Genes: SPUL_3521

12. L-Leucine:2-oxoglutarate aminotransferase (MNXR31792_i), EC 2.6.1.42, 2.6.1.6, 2.6.1.67
   4-methyl-2-oxopentanoate + L-glutamate <=> L-leucine zwitterion + 2-oxoglutarate  (intracellular)
   Genes: SPUL_3521 or MetaCyc_GH9O_4838_MONOMER

13. L-Valine:2-oxoglutarate aminotransferase (MNXR32586_i), EC 2.6.1.42, 2.6.1.6
   3-methyl-2-oxobutanoate + L-glutamate <=> L-valine zwitterion + 2-oxoglutarate  (intracellular)
   Genes: SPUL_3521 or SPUL_0557 or SPUL_3900 or MetaCyc_GH9O_4838_MONOMER

14. L-Isoleucine:2-oxoglutarate aminotransferase (MNXR31743_i), EC 2.6.1.42, 2.6.1.67
   2-oxoglutarate + L-isoleucine zwitterion <=> (S)-3-methyl-2-oxovalerate + L-glutamate  (intracellular)
   Genes: SPUL_3521 or MetaCyc_GH9O_4838_MONOMER

15. L-Isoleucine:oxygen oxidoreductase (deaminating) (MNXR5949_i), EC 1.4.3.2
   H2O + L-isoleucine zwitterion + dioxygen <=> NH4(+) + hydrogen peroxide + (S)-3-methyl-2-oxovalerate  (intracellular)
   Genes: SPUL_3521

16. L-Valine:NAD+ oxidoreductase(deaminating) (MNXR14818_i), EC 1.4.1.23, 1.4.1.9
   H(+) + NADH(2-) + NH4(+) + 3-methyl-2-oxobutanoate <=> L-valine zwitterion + H2O + NAD(+)  (intracellular)
   Genes: SPUL_0557 or SPUL_3521 or SPUL_3900

17. (S)-3-Hydroxyisobutyryl-CoA hydro-lyase (MNXR32870_i), EC 4.2.1.17
   H2O + methacrylyl-CoA <=> (S)-3-hydroxyisobutyryl-CoA  (intracellular)
   Genes: SPUL_0496 or SPUL_3449